# Terpenoid backbone biosynthesis - Zymomonas mobilis subsp. mobilis NCIMB 11163
KEGG pathway zmn00900
Organism: Zymomonas mobilis subsp. mobilis NCIMB 11163 (Prokaryotes > Bacteria > Alphaproteobacteria > Zymomonas)
Derived from the reference map by orthology, which does not show that the pathway is active here.
Class: Metabolism > Metabolism of terpenoids and polyketides

C5 isoprenoid biosynthesis, non-mevalonate pathway (module M00096, partly present):
(1) D-Glyceraldehyde 3-phosphate + Pyruvate <=> 1-Deoxy-D-xylulose 5-phosphate. Pyruvate + D-Glyceraldehyde 3-phosphate <=> 1-Deoxy-D-xylulose 5-phosphate + CO2 (R05636, EC 2.2.1.7). Catalysed by 1-deoxy-D-xylulose-5-phosphate synthase: Za10_0097, Za10_1616.
(2) 1-Deoxy-D-xylulose 5-phosphate => 2-C-Methyl-D-erythritol 4-phosphate. 2-C-Methyl-D-erythritol 4-phosphate + NADP+ <=> 1-Deoxy-D-xylulose 5-phosphate + NADPH + H+ (R05688, EC 1.1.1.267). Catalysed by 1-deoxy-D-xylulose-5-phosphate reductoisomerase: Za10_0176.
(3) 2-C-Methyl-D-erythritol 4-phosphate => 4-(Cytidine 5'-diphospho)-2-C-methyl-D-erythritol. 2-C-Methyl-D-erythritol 4-phosphate + CTP <=> 4-(Cytidine 5'-diphospho)-2-C-methyl-D-erythritol + Diphosphate (R05633, EC 2.7.7.60). Catalysed by 2-C-methyl-D-erythritol 4-phosphate cytidylyltransferase / 2-C-methyl-D-erythritol 2,4-cyclodiphosphate synthase: Za10_0198.
(4) 4-(Cytidine 5'-diphospho)-2-C-methyl-D-erythritol => 2-Phospho-4-(cytidine 5'-diphospho)-2-C-methyl-D-erythritol. 4-(Cytidine 5'-diphospho)-2-C-methyl-D-erythritol + ATP <=> 2-Phospho-4-(cytidine 5'-diphospho)-2-C-methyl-D-erythritol + ADP (R05634, EC 2.7.1.148). Catalysed by 4-diphosphocytidyl-2-C-methyl-D-erythritol kinase: Za10_0147.
(5) 2-Phospho-4-(cytidine 5'-diphospho)-2-C-methyl-D-erythritol => 2-C-Methyl-D-erythritol 2,4-cyclodiphosphate. 2-Phospho-4-(cytidine 5'-diphospho)-2-C-methyl-D-erythritol <=> 2-C-Methyl-D-erythritol 2,4-cyclodiphosphate + CMP (R05637, EC 4.6.1.12). Catalysed by 2-C-methyl-D-erythritol 4-phosphate cytidylyltransferase / 2-C-methyl-D-erythritol 2,4-cyclodiphosphate synthase: Za10_0198.
(6) 2-C-Methyl-D-erythritol 2,4-cyclodiphosphate => 1-Hydroxy-2-methyl-2-butenyl 4-diphosphate. 2-C-Methyl-D-erythritol 2,4-cyclodiphosphate + 2 Reduced ferredoxin <=> 1-Hydroxy-2-methyl-2-butenyl 4-diphosphate + H2O + 2 Oxidized ferredoxin (R08689, EC 1.17.7.1). Catalysed by (E)-4-hydroxy-3-methylbut-2-enyl-diphosphate synthase: Za10_1028. Alternatively: 1-Hydroxy-2-methyl-2-butenyl 4-diphosphate + H2O + Oxidized flavodoxin <=> 2-C-Methyl-D-erythritol 2,4-cyclodiphosphate + Reduced flavodoxin (R10859, EC 1.17.7.3). Catalysed by (E)-4-hydroxy-3-methylbut-2-enyl-diphosphate synthase: Za10_1028.
(7) 1-Hydroxy-2-methyl-2-butenyl 4-diphosphate => Isopentenyl diphosphate. 1-Hydroxy-2-methyl-2-butenyl 4-diphosphate + 2 Reduced ferredoxin + 2 H+ <=> Isopentenyl diphosphate + 2 Oxidized ferredoxin + H2O (R05884, EC 1.17.7.4). Catalysed by 4-hydroxy-3-methylbut-2-en-1-yl diphosphate reductase: Za10_0417.
(8) Isopentenyl diphosphate <=> Dimethylallyl diphosphate. Reaction R01123. No gene is listed for this step.

C10-C20 isoprenoid biosynthesis, bacteria (module M00364, partly present):
(1) Dimethylallyl diphosphate + Isopentenyl diphosphate => Geranyl diphosphate. Dimethylallyl diphosphate + Isopentenyl diphosphate <=> Diphosphate + Geranyl diphosphate (R01658, EC 2.5.1.1). Catalysed by farnesyl diphosphate synthase: Za10_0436.
(2) Geranyl diphosphate + Isopentenyl diphosphate => trans,trans-Farnesyl diphosphate. Geranyl diphosphate + Isopentenyl diphosphate <=> Diphosphate + trans,trans-Farnesyl diphosphate (R02003, EC 2.5.1.10). Catalysed by farnesyl diphosphate synthase: Za10_0436.
(3) trans,trans-Farnesyl diphosphate + Isopentenyl diphosphate => Geranylgeranyl diphosphate. Reaction R02061. No gene is listed for this step.

Further reactions:
  1-Hydroxy-2-methyl-2-butenyl 4-diphosphate => Dimethylallyl diphosphate. Dimethylallyl diphosphate + 2 Oxidized ferredoxin + H2O <=> 1-Hydroxy-2-methyl-2-butenyl 4-diphosphate + 2 Reduced ferredoxin + 2 H+ (R08210, EC 1.17.7.4). Catalysed by 4-hydroxy-3-methylbut-2-en-1-yl diphosphate reductase: Za10_0417.
  trans,trans-Farnesyl diphosphate => di-trans,poly-cis-Undecaprenyl diphosphate. trans,trans-Farnesyl diphosphate + 8 Isopentenyl diphosphate <=> di-trans,poly-cis-Undecaprenyl diphosphate + 8 Diphosphate (R06447, EC 2.5.1.31). Catalysed by undecaprenyl diphosphate synthase: Za10_0174.
  trans,trans-Farnesyl diphosphate => all-trans-Octaprenyl diphosphate. trans,trans-Farnesyl diphosphate + 5 Isopentenyl diphosphate <=> all-trans-Octaprenyl diphosphate + 5 Diphosphate (R09248, EC 2.5.1.90). Catalysed by octaprenyl-diphosphate synthase: Za10_0691.
